1,2-propanediol biosynthesis from lactate (engineered) in an organism or community that the file does not name
Subsystem of Generated from BioCyc Pathway/Genome Database (bernardnguyen/RetSynth), a genome-scale metabolic model of an organism or community that the file does not name. It holds 6 reactions and 6 genes.

1. rxn03798 (RXN-15724), EC 2.8.3.1
   acetyl-CoA + (S)-lactate <-> acetate + (S)-lactoyl-CoA  (CCO-CYTOSOL)
   Genes: MELS_0742

2. RXN-15723, EC 2.8.3.1
   acetyl-CoA + (R)-lactate <-> acetate + (R)-lactoyl-CoA  (CCO-CYTOSOL)
   Genes: MELS_0742

3. RXN-15728, EC 1.2.1.87
   (R)-lactaldehyde + CoA + NAD+ <-> (R)-lactoyl-CoA + NADH + H+  (CCO-CYTOSOL)
   Genes: G-15048

4. RXN-15729, EC 1.2.1.87
   (S)-lactaldehyde + CoA + NAD+ <-> (S)-lactoyl-CoA + NADH + H+  (CCO-CYTOSOL)
   Genes: G-15048

5. Propane-1,2-diol:NAD+ 1-oxidoreductase (RXN-15743), EC 1.1.1.-
   (R)-lactaldehyde + NADPH + H+ -> (R)-propane-1,2-diol + NADP+  (CCO-CYTOSOL)
   Genes: (b3011) or (b0493) or (b4269) or (b0325)

6. 1,2-propanediol:NADP+ oxidoreductase (RXN-15744), EC 1.1.1.-
   (S)-lactaldehyde + NADPH + H+ -> (S)-propane-1,2-diol + NADP+  (CCO-CYTOSOL)
   Genes: (b3011) or (b0493) or (b4269) or (b0325)